Pathway: Nitrogen cycle - Shewanella psychrotolerans
KEGG pathway spsj01310
Organism: Shewanella psychrotolerans (Prokaryotes > Bacteria > other Gammaproteobacteria > Shewanella)
Genes are placed on KEGG's reference pathway by orthology. The organism may not use every step.
Only part of this genome's gene assignments is listed here.
Class: Pathway map

## Dissimilatory nitrate reduction, nitrate => ammonia (module M00530, complete in this genome)
Step 1: Nitrate => Nitrite. Nitrite + Acceptor + H2O <=> Nitrate + Reduced acceptor (R00798, EC 1.7.99.-). Catalysed by nitrate reductase (cytochrome): napA (K0I62_08695), napA (K0I62_16270). Alternatively: 2 Ferrocytochrome + Nitrate <=> 2 Ferricytochrome + Nitrite + H2O (R03071, EC 1.9.6.1). Catalysed by nitrate reductase (cytochrome): napA.
Step 2: Nitrite => Ammonia. Ammonia + 3 NAD+ + 2 H2O <=> Nitrite + 3 NADH + 3 H+ (R00787, EC 1.7.1.15). Catalysed by nitrite reductase (NADH) large subunit: nirB (K0I62_18990); nitrite reductase (NADH) small subunit: nirD (K0I62_18985).

## Modules complete in this genome
  Dissimilatory nitrate reduction, nitrate => ammonia (M00530)
